One subsystem of 161899.3 (emmamglass/ProbioticsAndWomensHealth), a genome-scale metabolic model of Corynebacterium singulare: 14 reactions and 14 genes.
The model file names no subsystems; reactions are grouped by the subsystem or pathway that their identifiers have in BiGG, VMH, KEGG or MetaCyc, so a group may be only a fragment of its pathway.
Gene identifiers with a prefix, such as csx:CSING_11815, appear to be sequence matches in KEGG and can belong to other species.

- 2 Phosphatidylglycerol <=> Glycerol + Cardiolipin in the cytosol. cardiolipin synthase (EC 2.7.8.-), encoded by csx:CSING_11815 or xph:XppCFBP6546_13635.
- Glycerophosphoethanolamine + H2O => Aminoethanol + H+ + Glycerol-3-phosphate in the cytosol. Glycerophosphodiester phosphodiesterase (Glycerophosphoethanolamine) (EC 3.1.4.2, 3.1.4.46), encoded by csx:CSING_12545 or csx:CSING_07085.
- NAD + Glycerol-3-phosphate <=> Glycerone-phosphate + NADH + H+ in the cytosol. 1.1.1.8-RXN (EC 1.1.1.94), encoded by csx:CSING_06440.
- NADP + Glycerol-3-phosphate <=> NADPH + H+ + Glycerone-phosphate in the cytosol. Glycerol-3-Phosphate Dehydrogenase (Nad(P)+)-(Nadp) (EC 1.1.1.94), encoded by csx:CSING_06440.
- FAD + Glycerol-3-phosphate <=> Glycerone-phosphate + FADH2 in the cytosol. RXN-6841 (EC 1.1.5.3, 1.1.99.5), encoded by csx:CSING_12485.
- Phosphatidylglycerol + H2O <=> H+ + Glycerol-3-phosphate + 1,2-Diacyl-sn-glycerol in the cytosol. Phosphatidylglycerol cholinephosphohydrolase (EC 3.1.4.3), encoded by csx:CSING_10210.
- CDP-diacylglycerol + Glycerol-3-phosphate <=> Phosphatidylglycerophosphate + CMP + H+ in the cytosol. CDPdiacylglycerol:sn-glycerol-3-phosphate 3-phosphatidyltransferase (EC 2.7.8.5), encoded by csx:CSING_08230 or csx:CSING_07800.
- CTP + Glycerol-3-phosphate <=> CDPglycerol + PPi in the cytosol. CTP:sn-glycerol-3-phosphate cytidylyltransferase (EC 2.7.7.39), no gene assigned.
- H2O + Phosphatidylethanolamine <=> Phosphoethanolamine + H+ + 1,2-Diacyl-sn-glycerol in the cytosol. Phosphatidylethanolamine Ethanolaminephosphohydrolase (EC 3.1.4.3), encoded by csx:CSING_10210.
- Phosphatidylethanolamine + H2O <=> H+ + Aminoethanol + 1,2-diacyl-sn-glycerol 3-phosphate in the cytosol. Phosphatidylethanolamine phosphatidohydrolase (EC 3.1.4.4), encoded by eba:ebA6946.
- Lecithin + H2O <=> H+ + Choline + 1,2-diacyl-sn-glycerol 3-phosphate in the cytosol. Phosphatidylcholine phosphatidohydrolase (EC 3.1.4.4), encoded by eba:ebA6946.
- CTP + 1,2-diacyl-sn-glycerol 3-phosphate <=> PPi + CDP-diacylglycerol in the cytosol. CTP:phosphatidate cytidyltransferase (EC 2.7.7.41), encoded by csx:CSING_08480.
- Glycerophosphocholine + H2O => Choline + H+ + Glycerol-3-phosphate in the cytosol. Sn-Glycero-3-Phosphocholine Glycerophosphohydrolase (EC 3.1.4.2, 3.1.4.46), encoded by csx:CSING_12545 or csx:CSING_07085.
- ps_BS + H+ <=> CO2 + Phosphatidylethanolamine in the cytosol. Phsophatidyl-L-serine carboxy-lyase (EC 4.1.1.65), encoded by tth:TT_C0815 or laj:A0128_11655 or lwl:FHG68_12300.

Genes: csx:CSING_11815, xph:XppCFBP6546_13635, csx:CSING_06440, csx:CSING_12545, csx:CSING_07085, eba:ebA6946, csx:CSING_10210, csx:CSING_08230, csx:CSING_07800, csx:CSING_08480, csx:CSING_12485, tth:TT_C0815, laj:A0128_11655, lwl:FHG68_12300

Subsystem: Glycerophospholipid metabolism